Reactions with no subsystem in Paraburkholderia xenovorans LB400 (part 6 of 10)
Subsystem of Burkholderia xenovorans LB400 SEED model (ModelSEED/ProjectNotebooks), a genome-scale metabolic model of Paraburkholderia xenovorans LB400. It holds 726 reactions and 835 genes.

508. Spermidine-ABC transport, EC 3.6.3.31
   H2O [cytosol] + ATP [cytosol] + Spermidine [extracellular] → ADP [cytosol] + Phosphate [cytosol] + H+ [cytosol] + Spermidine [cytosol]
   Genes: (peg.302 and peg.303 and peg.304 and peg.305 and peg.6282 and peg.6283 and peg.6284 and peg.6285) or (peg.302 and peg.303 and peg.304 and peg.305 and peg.8625) or (peg.302 and peg.303 and peg.304 and peg.305 and peg.8626) or (peg.302 and peg.303 and peg.304 and peg.305 and peg.8627) or (peg.302 and peg.303 and peg.304 and peg.305 and peg.8628) or (peg.302 and peg.303 and peg.304 and peg.3888 and peg.6282 and peg.6283 and peg.6284 and peg.6285) or (peg.302 and peg.303 and peg.304 and peg.3888 and peg.8625) or (peg.302 and peg.303 and peg.304 and peg.3888 and peg.8626) or (peg.302 and peg.303 and peg.304 and peg.3888 and peg.8627) or (peg.302 and peg.303 and peg.304 and peg.3888 and peg.8628) or (peg.302 and peg.303 and peg.304 and peg.4149 and peg.6282 and peg.6283 and peg.6284 and peg.6285) or (peg.302 and peg.303 and peg.304 and peg.4149 and peg.8625) or (peg.302 and peg.303 and peg.304 and peg.4149 and peg.8626) or (peg.302 and peg.303 and peg.304 and peg.4149 and peg.8627) or (peg.302 and peg.303 and peg.304 and peg.4149 and peg.8628) or (peg.302 and peg.303 and peg.305 and peg.3889 and peg.6282 and peg.6283 and peg.6284 and peg.6285) or (peg.302 and peg.303 and peg.305 and peg.3889 and peg.8625) or (peg.302 and peg.303 and peg.305 and peg.3889 and peg.8626) or (peg.302 and peg.303 and peg.305 and peg.3889 and peg.8627) or (peg.302 and peg.303 and peg.305 and peg.3889 and peg.8628) or (peg.302 and peg.303 and peg.305 and peg.4148 and peg.6282 and peg.6283 and peg.6284 and peg.6285) or (peg.302 and peg.303 and peg.305 and peg.4148 and peg.8625) or (peg.302 and peg.303 and peg.305 and peg.4148 and peg.8626) or (peg.302 and peg.303 and peg.305 and peg.4148 and peg.8627) or (peg.302 and peg.303 and peg.305 and peg.4148 and peg.8628) or (peg.302 and peg.303 and peg.3888 and peg.3889 and peg.6282 and peg.6283 and peg.6284 and peg.6285) or (peg.302 and peg.303 and peg.3888 and peg.3889 and peg.8625) or (peg.302 and peg.303 and peg.3888 and peg.3889 and peg.8626) or (peg.302 and peg.303 and peg.3888 and peg.3889 and peg.8627) or (peg.302 and peg.303 and peg.3888 and peg.3889 and peg.8628) or (peg.302 and peg.303 and peg.3888 and peg.4148 and peg.6282 and peg.6283 and peg.6284 and peg.6285) or (peg.302 and peg.303 and peg.3888 and peg.4148 and peg.8625) or (peg.302 and peg.303 and peg.3888 and peg.4148 and peg.8626) or (peg.302 and peg.303 and peg.3888 and peg.4148 and peg.8627) or (peg.302 and peg.303 and peg.3888 and peg.4148 and peg.8628) or (peg.302 and peg.303 and peg.3889 and peg.4149 and peg.6282 and peg.6283 and peg.6284 and peg.6285) or (peg.302 and peg.303 and peg.3889 and peg.4149 and peg.8625) or (peg.302 and peg.303 and peg.3889 and peg.4149 and peg.8626) or (peg.302 and peg.303 and peg.3889 and peg.4149 and peg.8627) or (peg.302 and peg.303 and peg.3889 and peg.4149 and peg.8628) or (peg.302 and peg.303 and peg.4148 and peg.4149 and peg.6282 and peg.6283 and peg.6284 and peg.6285) or (peg.302 and peg.303 and peg.4148 and peg.4149 and peg.8625) or (peg.302 and peg.303 and peg.4148 and peg.4149 and peg.8626) or (peg.302 and peg.303 and peg.4148 and peg.4149 and peg.8627) or (peg.302 and peg.303 and peg.4148 and peg.4149 and peg.8628) or (peg.302 and peg.304 and peg.305 and peg.3890 and peg.6282 and peg.6283 and peg.6284 and peg.6285) or (peg.302 and peg.304 and peg.305 and peg.3890 and peg.8625) or (peg.302 and peg.304 and peg.305 and peg.3890 and peg.8626) or (peg.302 and peg.304 and peg.305 and peg.3890 and peg.8627) or (peg.302 and peg.304 and peg.305 and peg.3890 and peg.8628) or (peg.302 and peg.304 and peg.305 and peg.4147 and peg.6282 and peg.6283 and peg.6284 and peg.6285) or (peg.302 and peg.304 and peg.305 and peg.4147 and peg.8625) or (peg.302 and peg.304 and peg.305 and peg.4147 and peg.8626) or (peg.302 and peg.304 and peg.305 and peg.4147 and peg.8627) or (peg.302 and peg.304 and peg.305 and peg.4147 and peg.8628) or (peg.302 and peg.304 and peg.3888 and peg.3890 and peg.6282 and peg.6283 and peg.6284 and peg.6285) or (peg.302 and peg.304 and peg.3888 and peg.3890 and peg.8625) or (peg.302 and peg.304 and peg.3888 and peg.3890 and peg.8626) or (peg.302 and peg.304 and peg.3888 and peg.3890 and peg.8627) or (peg.302 and peg.304 and peg.3888 and peg.3890 and peg.8628) or (peg.302 and peg.304 and peg.3888 and peg.4147 and peg.6282 and peg.6283 and peg.6284 and peg.6285) or (peg.302 and peg.304 and peg.3888 and peg.4147 and peg.8625) or (peg.302 and peg.304 and peg.3888 and peg.4147 and peg.8626) or (peg.302 and peg.304 and peg.3888 and peg.4147 and peg.8627) or (peg.302 and peg.304 and peg.3888 and peg.4147 and peg.8628) or (peg.302 and peg.304 and peg.3890 and peg.4149 and peg.6282 and peg.6283 and peg.6284 and peg.6285) or (peg.302 and peg.304 and peg.3890 and peg.4149 and peg.8625) or (peg.302 and peg.304 and peg.3890 and peg.4149 and peg.8626) or (peg.302 and peg.304 and peg.3890 and peg.4149 and peg.8627) or (peg.302 and peg.304 and peg.3890 and peg.4149 and peg.8628) or (peg.302 and peg.304 and peg.4147 and peg.4149 and peg.6282 and peg.6283 and peg.6284 and peg.6285) or (peg.302 and peg.304 and peg.4147 and peg.4149 and peg.8625) or (peg.302 and peg.304 and peg.4147 and peg.4149 and peg.8626) or (peg.302 and peg.304 and peg.4147 and peg.4149 and peg.8627) or (peg.302 and peg.304 and peg.4147 and peg.4149 and peg.8628) or (peg.302 and peg.305 and peg.3889 and peg.3890 and peg.6282 and peg.6283 and peg.6284 and peg.6285) or (peg.302 and peg.305 and peg.3889 and peg.3890 and peg.8625) or (peg.302 and peg.305 and peg.3889 and peg.3890 and peg.8626) or (peg.302 and peg.305 and peg.3889 and peg.3890 and peg.8627) or (peg.302 and peg.305 and peg.3889 and peg.3890 and peg.8628) or (peg.302 and peg.305 and peg.3889 and peg.4147 and peg.6282 and peg.6283 and peg.6284 and peg.6285) or (peg.302 and peg.305 and peg.3889 and peg.4147 and peg.8625) or (peg.302 and peg.305 and peg.3889 and peg.4147 and peg.8626) or (peg.302 and peg.305 and peg.3889 and peg.4147 and peg.8627) or (peg.302 and peg.305 and peg.3889 and peg.4147 and peg.8628) or (peg.302 and peg.305 and peg.3890 and peg.4148 and peg.6282 and peg.6283 and peg.6284 and peg.6285) or (peg.302 and peg.305 and peg.3890 and peg.4148 and peg.8625) or (peg.302 and peg.305 and peg.3890 and peg.4148 and peg.8626) or (peg.302 and peg.305 and peg.3890 and peg.4148 and peg.8627) or (peg.302 and peg.305 and peg.3890 and peg.4148 and peg.8628) or (peg.302 and peg.305 and peg.4147 and peg.4148 and peg.6282 and peg.6283 and peg.6284 and peg.6285) or (peg.302 and peg.305 and peg.4147 and peg.4148 and peg.8625) or (peg.302 and peg.305 and peg.4147 and peg.4148 and peg.8626) or (peg.302 and peg.305 and peg.4147 and peg.4148 and peg.8627) or (peg.302 and peg.305 and peg.4147 and peg.4148 and peg.8628) or (peg.302 and peg.3888 and peg.3889 and peg.3890 and peg.6282 and peg.6283 and peg.6284 and peg.6285) or (peg.302 and peg.3888 and peg.3889 and peg.3890 and peg.8625) or (peg.302 and peg.3888 and peg.3889 and peg.3890 and peg.8626) or (peg.302 and peg.3888 and peg.3889 and peg.3890 and peg.8627) or (peg.302 and peg.3888 and peg.3889 and peg.3890 and peg.8628) or (peg.302 and peg.3888 and peg.3889 and peg.4147 and peg.6282 and peg.6283 and peg.6284 and peg.6285) or (peg.302 and peg.3888 and peg.3889 and peg.4147 and peg.8625) or (peg.302 and peg.3888 and peg.3889 and peg.4147 and peg.8626) or (peg.302 and peg.3888 and peg.3889 and peg.4147 and peg.8627) or (peg.302 and peg.3888 and peg.3889 and peg.4147 and peg.8628) or (peg.302 and peg.3888 and peg.3890 and peg.4148 and peg.6282 and peg.6283 and peg.6284 and peg.6285) or (peg.302 and peg.3888 and peg.3890 and peg.4148 and peg.8625) or (peg.302 and peg.3888 and peg.3890 and peg.4148 and peg.8626) or (peg.302 and peg.3888 and peg.3890 and peg.4148 and peg.8627) or (peg.302 and peg.3888 and peg.3890 and peg.4148 and peg.8628) or (peg.302 and peg.3888 and peg.4147 and peg.4148 and peg.6282 and peg.6283 and peg.6284 and peg.6285) or (peg.302 and peg.3888 and peg.4147 and peg.4148 and peg.8625) or (peg.302 and peg.3888 and peg.4147 and peg.4148 and peg.8626) or (peg.302 and peg.3888 and peg.4147 and peg.4148 and peg.8627) or (peg.302 and peg.3888 and peg.4147 and peg.4148 and peg.8628) or (peg.302 and peg.3889 and peg.3890 and peg.4149 and peg.6282 and peg.6283 and peg.6284 and peg.6285) or (peg.302 and peg.3889 and peg.3890 and peg.4149 and peg.8625) or (peg.302 and peg.3889 and peg.3890 and peg.4149 and peg.8626) or (peg.302 and peg.3889 and peg.3890 and peg.4149 and peg.8627) or (peg.302 and peg.3889 and peg.3890 and peg.4149 and peg.8628) or (peg.302 and peg.3889 and peg.4147 and peg.4149 and peg.6282 and peg.6283 and peg.6284 and peg.6285) or (peg.302 and peg.3889 and peg.4147 and peg.4149 and peg.8625) or (peg.302 and peg.3889 and peg.4147 and peg.4149 and peg.8626) or (peg.302 and peg.3889 and peg.4147 and peg.4149 and peg.8627) or (peg.302 and peg.3889 and peg.4147 and peg.4149 and peg.8628) or (peg.302 and peg.3890 and peg.4148 and peg.4149 and peg.6282 and peg.6283 and peg.6284 and peg.6285) or (peg.302 and peg.3890 and peg.4148 and peg.4149 and peg.8625) or (peg.302 and peg.3890 and peg.4148 and peg.4149 and peg.8626) or (peg.302 and peg.3890 and peg.4148 and peg.4149 and peg.8627) or (peg.302 and peg.3890 and peg.4148 and peg.4149 and peg.8628) or (peg.302 and peg.4147 and peg.4148 and peg.4149 and peg.6282 and peg.6283 and peg.6284 and peg.6285) or (peg.302 and peg.4147 and peg.4148 and peg.4149 and peg.8625) or (peg.302 and peg.4147 and peg.4148 and peg.4149 and peg.8626) or (peg.302 and peg.4147 and peg.4148 and peg.4149 and peg.8627) or (peg.302 and peg.4147 and peg.4148 and peg.4149 and peg.8628) or (peg.303 and peg.304 and peg.305 and peg.3891 and peg.6282 and peg.6283 and peg.6284 and peg.6285) or (peg.303 and peg.304 and peg.305 and peg.3891 and peg.8625) or (peg.303 and peg.304 and peg.305 and peg.3891 and peg.8626) or (peg.303 and peg.304 and peg.305 and peg.3891 and peg.8627) or (peg.303 and peg.304 and peg.305 and peg.3891 and peg.8628) or (peg.303 and peg.304 and peg.305 and peg.4150 and peg.6282 and peg.6283 and peg.6284 and peg.6285) or (peg.303 and peg.304 and peg.305 and peg.4150 and peg.8625) or (peg.303 and peg.304 and peg.305 and peg.4150 and peg.8626) or (peg.303 and peg.304 and peg.305 and peg.4150 and peg.8627) or (peg.303 and peg.304 and peg.305 and peg.4150 and peg.8628) or (peg.303 and peg.304 and peg.3888 and peg.3891 and peg.6282 and peg.6283 and peg.6284 and peg.6285) or (peg.303 and peg.304 and peg.3888 and peg.3891 and peg.8625) or (peg.303 and peg.304 and peg.3888 and peg.3891 and peg.8626) or (peg.303 and peg.304 and peg.3888 and peg.3891 and peg.8627) or (peg.303 and peg.304 and peg.3888 and peg.3891 and peg.8628) or (peg.303 and peg.304 and peg.3888 and peg.4150 and peg.6282 and peg.6283 and peg.6284 and peg.6285) or (peg.303 and peg.304 and peg.3888 and peg.4150 and peg.8625) or (peg.303 and peg.304 and peg.3888 and peg.4150 and peg.8626) or (peg.303 and peg.304 and peg.3888 and peg.4150 and peg.8627) or (peg.303 and peg.304 and peg.3888 and peg.4150 and peg.8628) or (peg.303 and peg.304 and peg.3891 and peg.4149 and peg.6282 and peg.6283 and peg.6284 and peg.6285) or (peg.303 and peg.304 and peg.3891 and peg.4149 and peg.8625) or (peg.303 and peg.304 and peg.3891 and peg.4149 and peg.8626) or (peg.303 and peg.304 and peg.3891 and peg.4149 and peg.8627) or (peg.303 and peg.304 and peg.3891 and peg.4149 and peg.8628) or (peg.303 and peg.304 and peg.4149 and peg.4150 and peg.6282 and peg.6283 and peg.6284 and peg.6285) or (peg.303 and peg.304 and peg.4149 and peg.4150 and peg.8625) or (peg.303 and peg.304 and peg.4149 and peg.4150 and peg.8626) or (peg.303 and peg.304 and peg.4149 and peg.4150 and peg.8627) or (peg.303 and peg.304 and peg.4149 and peg.4150 and peg.8628) or (peg.303 and peg.305 and peg.3889 and peg.3891 and peg.6282 and peg.6283 and peg.6284 and peg.6285) or (peg.303 and peg.305 and peg.3889 and peg.3891 and peg.8625) or (peg.303 and peg.305 and peg.3889 and peg.3891 and peg.8626) or (peg.303 and peg.305 and peg.3889 and peg.3891 and peg.8627) or (peg.303 and peg.305 and peg.3889 and peg.3891 and peg.8628) or (peg.303 and peg.305 and peg.3889 and peg.4150 and peg.6282 and peg.6283 and peg.6284 and peg.6285) or (peg.303 and peg.305 and peg.3889 and peg.4150 and peg.8625) or (peg.303 and peg.305 and peg.3889 and peg.4150 and peg.8626) or (peg.303 and peg.305 and peg.3889 and peg.4150 and peg.8627) or (peg.303 and peg.305 and peg.3889 and peg.4150 and peg.8628) or (peg.303 and peg.305 and peg.3891 and peg.4148 and peg.6282 and peg.6283 and peg.6284 and peg.6285) or (peg.303 and peg.305 and peg.3891 and peg.4148 and peg.8625) or (peg.303 and peg.305 and peg.3891 and peg.4148 and peg.8626) or (peg.303 and peg.305 and peg.3891 and peg.4148 and peg.8627) or (peg.303 and peg.305 and peg.3891 and peg.4148 and peg.8628) or (peg.303 and peg.305 and peg.4148 and peg.4150 and peg.6282 and peg.6283 and peg.6284 and peg.6285) or (peg.303 and peg.305 and peg.4148 and peg.4150 and peg.8625) or (peg.303 and peg.305 and peg.4148 and peg.4150 and peg.8626) or (peg.303 and peg.305 and peg.4148 and peg.4150 and peg.8627) or (peg.303 and peg.305 and peg.4148 and peg.4150 and peg.8628) or (peg.303 and peg.3888 and peg.3889 and peg.3891 and peg.6282 and peg.6283 and peg.6284 and peg.6285) or (peg.303 and peg.3888 and peg.3889 and peg.3891 and peg.8625) or (peg.303 and peg.3888 and peg.3889 and peg.3891 and peg.8626) or (peg.303 and peg.3888 and peg.3889 and peg.3891 and peg.8627) or (peg.303 and peg.3888 and peg.3889 and peg.3891 and peg.8628) or (peg.303 and peg.3888 and peg.3889 and peg.4150 and peg.6282 and peg.6283 and peg.6284 and peg.6285) or (peg.303 and peg.3888 and peg.3889 and peg.4150 and peg.8625) or (peg.303 and peg.3888 and peg.3889 and peg.4150 and peg.8626) or (peg.303 and peg.3888 and peg.3889 and peg.4150 and peg.8627) or (peg.303 and peg.3888 and peg.3889 and peg.4150 and peg.8628) or (peg.303 and peg.3888 and peg.3891 and peg.4148 and peg.6282 and peg.6283 and peg.6284 and peg.6285) or (peg.303 and peg.3888 and peg.3891 and peg.4148 and peg.8625) or (peg.303 and peg.3888 and peg.3891 and peg.4148 and peg.8626) or (peg.303 and peg.3888 and peg.3891 and peg.4148 and peg.8627) or (peg.303 and peg.3888 and peg.3891 and peg.4148 and peg.8628) or (peg.303 and peg.3888 and peg.4148 and peg.4150 and peg.6282 and peg.6283 and peg.6284 and peg.6285) or (peg.303 and peg.3888 and peg.4148 and peg.4150 and peg.8625) or (peg.303 and peg.3888 and peg.4148 and peg.4150 and peg.8626) or (peg.303 and peg.3888 and peg.4148 and peg.4150 and peg.8627) or (peg.303 and peg.3888 and peg.4148 and peg.4150 and peg.8628) or (peg.303 and peg.3889 and peg.3891 and peg.4149 and peg.6282 and peg.6283 and peg.6284 and peg.6285) or (peg.303 and peg.3889 and peg.3891 and peg.4149 and peg.8625) or (peg.303 and peg.3889 and peg.3891 and peg.4149 and peg.8626) or (peg.303 and peg.3889 and peg.3891 and peg.4149 and peg.8627) or (peg.303 and peg.3889 and peg.3891 and peg.4149 and peg.8628) or (peg.303 and peg.3889 and peg.4149 and peg.4150 and peg.6282 and peg.6283 and peg.6284 and peg.6285) or (peg.303 and peg.3889 and peg.4149 and peg.4150 and peg.8625) or (peg.303 and peg.3889 and peg.4149 and peg.4150 and peg.8626) or (peg.303 and peg.3889 and peg.4149 and peg.4150 and peg.8627) or (peg.303 and peg.3889 and peg.4149 and peg.4150 and peg.8628) or (peg.303 and peg.3891 and peg.4148 and peg.4149 and peg.6282 and peg.6283 and peg.6284 and peg.6285) or (peg.303 and peg.3891 and peg.4148 and peg.4149 and peg.8625) or (peg.303 and peg.3891 and peg.4148 and peg.4149 and peg.8626) or (peg.303 and peg.3891 and peg.4148 and peg.4149 and peg.8627) or (peg.303 and peg.3891 and peg.4148 and peg.4149 and peg.8628) or (peg.303 and peg.4148 and peg.4149 and peg.4150 and peg.6282 and peg.6283 and peg.6284 and peg.6285) or (peg.303 and peg.4148 and peg.4149 and peg.4150 and peg.8625) or (peg.303 and peg.4148 and peg.4149 and peg.4150 and peg.8626) or (peg.303 and peg.4148 and peg.4149 and peg.4150 and peg.8627) or (peg.303 and peg.4148 and peg.4149 and peg.4150 and peg.8628) or (peg.304 and peg.305 and peg.3890 and peg.3891 and peg.6282 and peg.6283 and peg.6284 and peg.6285) or (peg.304 and peg.305 and peg.3890 and peg.3891 and peg.8625) or (peg.304 and peg.305 and peg.3890 and peg.3891 and peg.8626) or (peg.304 and peg.305 and peg.3890 and peg.3891 and peg.8627) or (peg.304 and peg.305 and peg.3890 and peg.3891 and peg.8628) or (peg.304 and peg.305 and peg.3890 and peg.4150 and peg.6282 and peg.6283 and peg.6284 and peg.6285) or (peg.304 and peg.305 and peg.3890 and peg.4150 and peg.8625) or (peg.304 and peg.305 and peg.3890 and peg.4150 and peg.8626) or (peg.304 and peg.305 and peg.3890 and peg.4150 and peg.8627) or (peg.304 and peg.305 and peg.3890 and peg.4150 and peg.8628) or (peg.304 and peg.305 and peg.3891 and peg.4147 and peg.6282 and peg.6283 and peg.6284 and peg.6285) or (peg.304 and peg.305 and peg.3891 and peg.4147 and peg.8625) or (peg.304 and peg.305 and peg.3891 and peg.4147 and peg.8626) or (peg.304 and peg.305 and peg.3891 and peg.4147 and peg.8627) or (peg.304 and peg.305 and peg.3891 and peg.4147 and peg.8628) or (peg.304 and peg.305 and peg.4147 and peg.4150 and peg.6282 and peg.6283 and peg.6284 and peg.6285) or (peg.304 and peg.305 and peg.4147 and peg.4150 and peg.8625) or (peg.304 and peg.305 and peg.4147 and peg.4150 and peg.8626) or (peg.304 and peg.305 and peg.4147 and peg.4150 and peg.8627) or (peg.304 and peg.305 and peg.4147 and peg.4150 and peg.8628) or (peg.304 and peg.3888 and peg.3890 and peg.3891 and peg.6282 and peg.6283 and peg.6284 and peg.6285) or (peg.304 and peg.3888 and peg.3890 and peg.3891 and peg.8625) or (peg.304 and peg.3888 and peg.3890 and peg.3891 and peg.8626) or (peg.304 and peg.3888 and peg.3890 and peg.3891 and peg.8627) or (peg.304 and peg.3888 and peg.3890 and peg.3891 and peg.8628) or (peg.304 and peg.3888 and peg.3890 and peg.4150 and peg.6282 and peg.6283 and peg.6284 and peg.6285) or (peg.304 and peg.3888 and peg.3890 and peg.4150 and peg.8625) or (peg.304 and peg.3888 and peg.3890 and peg.4150 and peg.8626) or (peg.304 and peg.3888 and peg.3890 and peg.4150 and peg.8627) or (peg.304 and peg.3888 and peg.3890 and peg.4150 and peg.8628) or (peg.304 and peg.3888 and peg.3891 and peg.4147 and peg.6282 and peg.6283 and peg.6284 and peg.6285) or (peg.304 and peg.3888 and peg.3891 and peg.4147 and peg.8625) or (peg.304 and peg.3888 and peg.3891 and peg.4147 and peg.8626) or (peg.304 and peg.3888 and peg.3891 and peg.4147 and peg.8627) or (peg.304 and peg.3888 and peg.3891 and peg.4147 and peg.8628) or (peg.304 and peg.3888 and peg.4147 and peg.4150 and peg.6282 and peg.6283 and peg.6284 and peg.6285) or (peg.304 and peg.3888 and peg.4147 and peg.4150 and peg.8625) or (peg.304 and peg.3888 and peg.4147 and peg.4150 and peg.8626) or (peg.304 and peg.3888 and peg.4147 and peg.4150 and peg.8627) or (peg.304 and peg.3888 and peg.4147 and peg.4150 and peg.8628) or (peg.304 and peg.3890 and peg.3891 and peg.4149 and peg.6282 and peg.6283 and peg.6284 and peg.6285) or (peg.304 and peg.3890 and peg.3891 and peg.4149 and peg.8625) or (peg.304 and peg.3890 and peg.3891 and peg.4149 and peg.8626) or (peg.304 and peg.3890 and peg.3891 and peg.4149 and peg.8627) or (peg.304 and peg.3890 and peg.3891 and peg.4149 and peg.8628) or (peg.304 and peg.3890 and peg.4149 and peg.4150 and peg.6282 and peg.6283 and peg.6284 and peg.6285) or (peg.304 and peg.3890 and peg.4149 and peg.4150 and peg.8625) or (peg.304 and peg.3890 and peg.4149 and peg.4150 and peg.8626) or (peg.304 and peg.3890 and peg.4149 and peg.4150 and peg.8627) or (peg.304 and peg.3890 and peg.4149 and peg.4150 and peg.8628) or (peg.304 and peg.3891 and peg.4147 and peg.4149 and peg.6282 and peg.6283 and peg.6284 and peg.6285) or (peg.304 and peg.3891 and peg.4147 and peg.4149 and peg.8625) or (peg.304 and peg.3891 and peg.4147 and peg.4149 and peg.8626) or (peg.304 and peg.3891 and peg.4147 and peg.4149 and peg.8627) or (peg.304 and peg.3891 and peg.4147 and peg.4149 and peg.8628) or (peg.304 and peg.4147 and peg.4149 and peg.4150 and peg.6282 and peg.6283 and peg.6284 and peg.6285) or (peg.304 and peg.4147 and peg.4149 and peg.4150 and peg.8625) or (peg.304 and peg.4147 and peg.4149 and peg.4150 and peg.8626) or (peg.304 and peg.4147 and peg.4149 and peg.4150 and peg.8627) or (peg.304 and peg.4147 and peg.4149 and peg.4150 and peg.8628) or (peg.305 and peg.3889 and peg.3890 and peg.3891 and peg.6282 and peg.6283 and peg.6284 and peg.6285) or (peg.305 and peg.3889 and peg.3890 and peg.3891 and peg.8625) or (peg.305 and peg.3889 and peg.3890 and peg.3891 and peg.8626) or (peg.305 and peg.3889 and peg.3890 and peg.3891 and peg.8627) or (peg.305 and peg.3889 and peg.3890 and peg.3891 and peg.8628) or (peg.305 and peg.3889 and peg.3890 and peg.4150 and peg.6282 and peg.6283 and peg.6284 and peg.6285) or (peg.305 and peg.3889 and peg.3890 and peg.4150 and peg.8625) or (peg.305 and peg.3889 and peg.3890 and peg.4150 and peg.8626) or (peg.305 and peg.3889 and peg.3890 and peg.4150 and peg.8627) or (peg.305 and peg.3889 and peg.3890 and peg.4150 and peg.8628) or (peg.305 and peg.3889 and peg.3891 and peg.4147 and peg.6282 and peg.6283 and peg.6284 and peg.6285) or (peg.305 and peg.3889 and peg.3891 and peg.4147 and peg.8625) or (peg.305 and peg.3889 and peg.3891 and peg.4147 and peg.8626) or (peg.305 and peg.3889 and peg.3891 and peg.4147 and peg.8627) or (peg.305 and peg.3889 and peg.3891 and peg.4147 and peg.8628) or (peg.305 and peg.3889 and peg.4147 and peg.4150 and peg.6282 and peg.6283 and peg.6284 and peg.6285) or (peg.305 and peg.3889 and peg.4147 and peg.4150 and peg.8625) or (peg.305 and peg.3889 and peg.4147 and peg.4150 and peg.8626) or (peg.305 and peg.3889 and peg.4147 and peg.4150 and peg.8627) or (peg.305 and peg.3889 and peg.4147 and peg.4150 and peg.8628) or (peg.305 and peg.3890 and peg.3891 and peg.4148 and peg.6282 and peg.6283 and peg.6284 and peg.6285) or (peg.305 and peg.3890 and peg.3891 and peg.4148 and peg.8625) or (peg.305 and peg.3890 and peg.3891 and peg.4148 and peg.8626) or (peg.305 and peg.3890 and peg.3891 and peg.4148 and peg.8627) or (peg.305 and peg.3890 and peg.3891 and peg.4148 and peg.8628) or (peg.305 and peg.3890 and peg.4148 and peg.4150 and peg.6282 and peg.6283 and peg.6284 and peg.6285) or (peg.305 and peg.3890 and peg.4148 and peg.4150 and peg.8625) or (peg.305 and peg.3890 and peg.4148 and peg.4150 and peg.8626) or (peg.305 and peg.3890 and peg.4148 and peg.4150 and peg.8627) or (peg.305 and peg.3890 and peg.4148 and peg.4150 and peg.8628) or (peg.305 and peg.3891 and peg.4147 and peg.4148 and peg.6282 and peg.6283 and peg.6284 and peg.6285) or (peg.305 and peg.3891 and peg.4147 and peg.4148 and peg.8625) or (peg.305 and peg.3891 and peg.4147 and peg.4148 and peg.8626) or (peg.305 and peg.3891 and peg.4147 and peg.4148 and peg.8627) or (peg.305 and peg.3891 and peg.4147 and peg.4148 and peg.8628) or (peg.305 and peg.4147 and peg.4148 and peg.4150 and peg.6282 and peg.6283 and peg.6284 and peg.6285) or (peg.305 and peg.4147 and peg.4148 and peg.4150 and peg.8625) or (peg.305 and peg.4147 and peg.4148 and peg.4150 and peg.8626) or (peg.305 and peg.4147 and peg.4148 and peg.4150 and peg.8627) or (peg.305 and peg.4147 and peg.4148 and peg.4150 and peg.8628) or (peg.3888 and peg.3889 and peg.3890 and peg.3891 and peg.6282 and peg.6283 and peg.6284 and peg.6285) or (peg.3888 and peg.3889 and peg.3890 and peg.3891 and peg.8625) or (peg.3888 and peg.3889 and peg.3890 and peg.3891 and peg.8626) or (peg.3888 and peg.3889 and peg.3890 and peg.3891 and peg.8627) or (peg.3888 and peg.3889 and peg.3890 and peg.3891 and peg.8628) or (peg.3888 and peg.3889 and peg.3890 and peg.4150 and peg.6282 and peg.6283 and peg.6284 and peg.6285) or (peg.3888 and peg.3889 and peg.3890 and peg.4150 and peg.8625) or (peg.3888 and peg.3889 and peg.3890 and peg.4150 and peg.8626) or (peg.3888 and peg.3889 and peg.3890 and peg.4150 and peg.8627) or (peg.3888 and peg.3889 and peg.3890 and peg.4150 and peg.8628) or (peg.3888 and peg.3889 and peg.3891 and peg.4147 and peg.6282 and peg.6283 and peg.6284 and peg.6285) or (peg.3888 and peg.3889 and peg.3891 and peg.4147 and peg.8625) or (peg.3888 and peg.3889 and peg.3891 and peg.4147 and peg.8626) or (peg.3888 and peg.3889 and peg.3891 and peg.4147 and peg.8627) or (peg.3888 and peg.3889 and peg.3891 and peg.4147 and peg.8628) or (peg.3888 and peg.3889 and peg.4147 and peg.4150 and peg.6282 and peg.6283 and peg.6284 and peg.6285) or (peg.3888 and peg.3889 and peg.4147 and peg.4150 and peg.8625) or (peg.3888 and peg.3889 and peg.4147 and peg.4150 and peg.8626) or (peg.3888 and peg.3889 and peg.4147 and peg.4150 and peg.8627) or (peg.3888 and peg.3889 and peg.4147 and peg.4150 and peg.8628) or (peg.3888 and peg.3890 and peg.3891 and peg.4148 and peg.6282 and peg.6283 and peg.6284 and peg.6285) or (peg.3888 and peg.3890 and peg.3891 and peg.4148 and peg.8625) or (peg.3888 and peg.3890 and peg.3891 and peg.4148 and peg.8626) or (peg.3888 and peg.3890 and peg.3891 and peg.4148 and peg.8627) or (peg.3888 and peg.3890 and peg.3891 and peg.4148 and peg.8628) or (peg.3888 and peg.3890 and peg.4148 and peg.4150 and peg.6282 and peg.6283 and peg.6284 and peg.6285) or (peg.3888 and peg.3890 and peg.4148 and peg.4150 and peg.8625) or (peg.3888 and peg.3890 and peg.4148 and peg.4150 and peg.8626) or (peg.3888 and peg.3890 and peg.4148 and peg.4150 and peg.8627) or (peg.3888 and peg.3890 and peg.4148 and peg.4150 and peg.8628) or (peg.3888 and peg.3891 and peg.4147 and peg.4148 and peg.6282 and peg.6283 and peg.6284 and peg.6285) or (peg.3888 and peg.3891 and peg.4147 and peg.4148 and peg.8625) or (peg.3888 and peg.3891 and peg.4147 and peg.4148 and peg.8626) or (peg.3888 and peg.3891 and peg.4147 and peg.4148 and peg.8627) or (peg.3888 and peg.3891 and peg.4147 and peg.4148 and peg.8628) or (peg.3888 and peg.4147 and peg.4148 and peg.4150 and peg.6282 and peg.6283 and peg.6284 and peg.6285) or (peg.3888 and peg.4147 and peg.4148 and peg.4150 and peg.8625) or (peg.3888 and peg.4147 and peg.4148 and peg.4150 and peg.8626) or (peg.3888 and peg.4147 and peg.4148 and peg.4150 and peg.8627) or (peg.3888 and peg.4147 and peg.4148 and peg.4150 and peg.8628) or (peg.3889 and peg.3890 and peg.3891 and peg.4149 and peg.6282 and peg.6283 and peg.6284 and peg.6285) or (peg.3889 and peg.3890 and peg.3891 and peg.4149 and peg.8625) or (peg.3889 and peg.3890 and peg.3891 and peg.4149 and peg.8626) or (peg.3889 and peg.3890 and peg.3891 and peg.4149 and peg.8627) or (peg.3889 and peg.3890 and peg.3891 and peg.4149 and peg.8628) or (peg.3889 and peg.3890 and peg.4149 and peg.4150 and peg.6282 and peg.6283 and peg.6284 and peg.6285) or (peg.3889 and peg.3890 and peg.4149 and peg.4150 and peg.8625) or (peg.3889 and peg.3890 and peg.4149 and peg.4150 and peg.8626) or (peg.3889 and peg.3890 and peg.4149 and peg.4150 and peg.8627) or (peg.3889 and peg.3890 and peg.4149 and peg.4150 and peg.8628) or (peg.3889 and peg.3891 and peg.4147 and peg.4149 and peg.6282 and peg.6283 and peg.6284 and peg.6285) or (peg.3889 and peg.3891 and peg.4147 and peg.4149 and peg.8625) or (peg.3889 and peg.3891 and peg.4147 and peg.4149 and peg.8626) or (peg.3889 and peg.3891 and peg.4147 and peg.4149 and peg.8627) or (peg.3889 and peg.3891 and peg.4147 and peg.4149 and peg.8628) or (peg.3889 and peg.4147 and peg.4149 and peg.4150 and peg.6282 and peg.6283 and peg.6284 and peg.6285) or (peg.3889 and peg.4147 and peg.4149 and peg.4150 and peg.8625) or (peg.3889 and peg.4147 and peg.4149 and peg.4150 and peg.8626) or (peg.3889 and peg.4147 and peg.4149 and peg.4150 and peg.8627) or (peg.3889 and peg.4147 and peg.4149 and peg.4150 and peg.8628) or (peg.3890 and peg.3891 and peg.4148 and peg.4149 and peg.6282 and peg.6283 and peg.6284 and peg.6285) or (peg.3890 and peg.3891 and peg.4148 and peg.4149 and peg.8625) or (peg.3890 and peg.3891 and peg.4148 and peg.4149 and peg.8626) or (peg.3890 and peg.3891 and peg.4148 and peg.4149 and peg.8627) or (peg.3890 and peg.3891 and peg.4148 and peg.4149 and peg.8628) or (peg.3890 and peg.4148 and peg.4149 and peg.4150 and peg.6282 and peg.6283 and peg.6284 and peg.6285) or (peg.3890 and peg.4148 and peg.4149 and peg.4150 and peg.8625) or (peg.3890 and peg.4148 and peg.4149 and peg.4150 and peg.8626) or (peg.3890 and peg.4148 and peg.4149 and peg.4150 and peg.8627) or (peg.3890 and peg.4148 and peg.4149 and peg.4150 and peg.8628) or (peg.3891 and peg.4147 and peg.4148 and peg.4149 and peg.6282 and peg.6283 and peg.6284 and peg.6285) or (peg.3891 and peg.4147 and peg.4148 and peg.4149 and peg.8625) or (peg.3891 and peg.4147 and peg.4148 and peg.4149 and peg.8626) or (peg.3891 and peg.4147 and peg.4148 and peg.4149 and peg.8627) or (peg.3891 and peg.4147 and peg.4148 and peg.4149 and peg.8628) or (peg.4147 and peg.4148 and peg.4149 and peg.4150 and peg.6282 and peg.6283 and peg.6284 and peg.6285) or (peg.4147 and peg.4148 and peg.4149 and peg.4150 and peg.8625) or (peg.4147 and peg.4148 and peg.4149 and peg.4150 and peg.8626) or (peg.4147 and peg.4148 and peg.4149 and peg.4150 and peg.8627) or (peg.4147 and peg.4148 and peg.4149 and peg.4150 and peg.8628)

509. manganese transport in via proton symport, EC 2.A.55.-.-
   Mn2+ [extracellular] + H+ [extracellular] → Mn2+ [cytosol] + H+ [cytosol]
   Genes: (peg.3570 and peg.7482) or (peg.6281 and peg.7482) or (peg.7482 and peg.8286) or (peg.7482 and peg.8546)

510. Urea-1-carboxylate amidohydrolase, EC 3.5.1.54
   H2O + 3 H+ + Allophanate → 2 CO2 + 2 NH3  (cytosol)
   Genes: peg.1915 and peg.1916

511. NAD kinase (dTTP), EC 2.7.1.23
   NAD + TTP ⇌ NADP + dTDP  (cytosol)
   Genes: peg.7451

512. rhamnosyltransferase I (LPS core biosynthesis)
   dTDP-rhamnose + kdo-phospho-heptosyl-phospho-heptosyl-heptosyl-kdo2-lipidA ⇌ dTDP + inner core oligosaccharide lipid A  (cytosol)
   Genes: INITIAL GAP FILLING

513. glucosyltransferase I (LPS core synthesis), EC 2.4.1.-
   UDP-glucose + inner core oligosaccharide lipid A ⇌ UDP + glucosyl-inner core oligosaccharide lipid A  (cytosol)
   Genes: INITIAL GAP FILLING

514. galactosyltransferase I (LPS core synthesis), EC 2.4.1.-
   UDP-glucose + glucosyl-inner core oligosaccharide lipid A ⇌ UDP + galactosyl-glucosyl-inner core oligosaccharide lipid A  (cytosol)
   Genes: INITIAL GAP FILLING

515. glucosyltransferase II (LPS core synthesis), EC 2.4.1.-
   UDP-glucose + galactosyl-glucosyl-inner core oligosaccharide lipid A ⇌ UDP + glucosyl-galactosyl-glucosyl-inner core oligosaccharide lipid A  (cytosol)
   Genes: INITIAL GAP FILLING

516. glucosyltransferase III (LPS core synthesis), EC 2.4.1.-
   UDP-glucose + glucosyl-galactosyl-glucosyl-inner core oligosaccharide lipid A ⇌ UDP + glucosyl-glucosyl-galactosyl-glucosyl-inner core oligosaccharide lipid A  (cytosol)
   Genes: INITIAL GAP FILLING

517. heptosyltransferase IV (LPS core synthesis), EC 2.4.1.56
   ADP-L-glycero-D-manno-heptose + glucosyl-glucosyl-galactosyl-glucosyl-inner core oligosaccharide lipid A ⇌ ADP + core oligosaccharide lipid A  (cytosol)
   Genes: INITIAL GAP FILLING

518. molybdate transport via ABC system, EC 3.6.3.29, 3.A.1.8.-
   H2O [cytosol] + ATP [cytosol] + Molybdate [extracellular] → ADP [cytosol] + Phosphate [cytosol] + H+ [cytosol] + Molybdate [cytosol]
   Genes: (peg.1291) or (peg.1291 and peg.1580) or (peg.1291 and peg.398) or (peg.1579 and peg.1580) or (peg.1579 and peg.398) or (peg.1580 and peg.399) or (peg.1580 and peg.5680) or (peg.398 and peg.399) or (peg.398 and peg.5680) or (peg.400)

519. glucuronate transport in via proton symport, EC 2.A.1.14.-
   H+ [extracellular] + Glucuronate [extracellular] ⇌ H+ [cytosol] + Glucuronate [cytosol]
   Genes: peg.3786

520. sulfoacetate transport via ABC system
   H2O [cytosol] + ATP [cytosol] + Sulfoacetate [extracellular] → ADP [cytosol] + Phosphate [cytosol] + H+ [cytosol] + Sulfoacetate [cytosol]
   Genes: (peg.2528 and peg.2532) or (peg.2528 and peg.4370) or (peg.2528 and peg.4463) or (peg.2528 and peg.7941) or (peg.2528 and peg.920) or (peg.2532 and peg.2533) or (peg.2532 and peg.2534) or (peg.2532 and peg.2535) or (peg.2532 and peg.3396) or (peg.2532 and peg.4366) or (peg.2532 and peg.4367) or (peg.2532 and peg.4368) or (peg.2532 and peg.4464) or (peg.2532 and peg.4465) or (peg.2532 and peg.4466) or (peg.2532 and peg.4481) or (peg.2532 and peg.6487 and peg.6488) or (peg.2532 and peg.7942) or (peg.2532 and peg.7943) or (peg.2532 and peg.918) or (peg.2532 and peg.919) or (peg.2533 and peg.4370) or (peg.2533 and peg.4463) or (peg.2533 and peg.7941) or (peg.2533 and peg.920) or (peg.2534 and peg.4370) or (peg.2534 and peg.4463) or (peg.2534 and peg.7941) or (peg.2534 and peg.920) or (peg.2535 and peg.4370) or (peg.2535 and peg.4463) or (peg.2535 and peg.7941) or (peg.2535 and peg.920) or (peg.3396 and peg.4370) or (peg.3396 and peg.4463) or (peg.3396 and peg.7941) or (peg.3396 and peg.920) or (peg.4366 and peg.4370) or (peg.4366 and peg.4463) or (peg.4366 and peg.7941) or (peg.4366 and peg.920) or (peg.4367 and peg.4370) or (peg.4367 and peg.4463) or (peg.4367 and peg.7941) or (peg.4367 and peg.920) or (peg.4368 and peg.4370) or (peg.4368 and peg.4463) or (peg.4368 and peg.7941) or (peg.4368 and peg.920) or (peg.4370 and peg.4464) or (peg.4370 and peg.4465) or (peg.4370 and peg.4466) or (peg.4370 and peg.4481) or (peg.4370 and peg.6487 and peg.6488) or (peg.4370 and peg.7942) or (peg.4370 and peg.7943) or (peg.4370 and peg.918) or (peg.4370 and peg.919) or (peg.4463 and peg.4464) or (peg.4463 and peg.4465) or (peg.4463 and peg.4466) or (peg.4463 and peg.4481) or (peg.4463 and peg.6487 and peg.6488) or (peg.4463 and peg.7942) or (peg.4463 and peg.7943) or (peg.4463 and peg.918) or (peg.4463 and peg.919) or (peg.4464 and peg.7941) or (peg.4464 and peg.920) or (peg.4465 and peg.7941) or (peg.4465 and peg.920) or (peg.4466 and peg.7941) or (peg.4466 and peg.920) or (peg.4481 and peg.7941) or (peg.4481 and peg.920) or (peg.6487 and peg.6488 and peg.7941) or (peg.6487 and peg.6488 and peg.920) or (peg.7941 and peg.7942) or (peg.7941 and peg.7943) or (peg.7941 and peg.918) or (peg.7941 and peg.919) or (peg.7942 and peg.920) or (peg.7943 and peg.920) or (peg.918 and peg.920) or (peg.919 and peg.920)

521. FMNH2-dependent monooxygenase (sulfoacetate)
   O2 + flavin_mononucleotide reduced_C17H22N4O9P + Sulfoacetate → H2O + Glyoxalate + FMN + Sulfite  (cytosol)
   Genes: (peg.1643) or (peg.6489) or (peg.922)

522. (S)-3-Hydroxyhexadecanoyl-CoA:NAD+ oxidoreductase, EC 1.1.1.35
   NAD + (S)-3-Hydroxyhexadecanoyl-CoA ⇌ NADH + H+ + 3-Oxopalmitoyl-CoA  (cytosol)
   Genes: peg.5754

523. EX_pro_L_e
   L-Proline [extracellular] ⇌ L-Proline [cytosol]
   Genes: (peg.5637) or (peg.6414)

524. L-proline transport in via proton symport
   H+ [extracellular] + L-Proline [extracellular] ⇌ H+ [cytosol] + L-Proline [cytosol]
   Genes: (peg.5637) or (peg.6414)